Glycine, serine and threonine metabolism in an organism or community that the file does not name
Subsystem of tarmodelspombe (hongzhonglu/AlphaGEM), a genome-scale metabolic model of an organism or community that the file does not name. It holds 32 reactions and 46 genes.

1. aspartate kinase, EC 2.7.2.4
   ATP + L-aspartate => 4-phospho-L-aspartate + ADP  (cytosol)
   Genes: O60163
   Evidence: PMID 9315655
   KEGG R00480; MetaNetX MNXR96085

2. aspartate-semialdehyde dehydrogenase, EC 1.2.1.11
   4-phospho-L-aspartate + H+ + NADPH => L-aspartate 4-semialdehyde + NADP(+) + phosphate  (cytosol)
   Genes: P78780 or O43026 or P78958
   Evidence: PMID 2570346
   KEGG R02291; MetaNetX MNXR96039

3. homoserine dehydrogenase (NADH), EC 1.1.1.3
   H+ + L-aspartate 4-semialdehyde + NADH => L-homoserine + NAD  (cytosol)
   Genes: O94671
   Evidence: PMID 8500624, 11341914
   KEGG R01775; MetaNetX MNXR100734

4. homoserine kinase, EC 2.7.1.39
   ATP + L-homoserine => ADP + H+ + O-phospho-L-homoserine  (cytosol)
   Genes: O43056 or O13963 or Q9UT88 or Q09780 or Q9HDU2
   Evidence: PMID 8973190
   KEGG R01771; MetaNetX MNXR100737

5. threonine synthase, EC 4.2.3.1
   H2O + O-phospho-L-homoserine => L-threonine + phosphate  (cytosol)
   Genes: Q42598
   Evidence: PMID 8082795
   KEGG R01466; MetaNetX MNXR104846

6. L-threonine deaminase, EC 4.3.1.17, 4.3.1.19
   L-threonine => 2-oxobutanoate + ammonium  (cytosol)
   Genes: Q9URX3 or O59791 or P87131 or O59701
   Evidence: PMID 1628804
   KEGG R00996; MetaNetX MNXR104714

7. threonine aldolase, EC 4.1.2.48
   L-threonine => acetaldehyde + L-glycine  (cytosol)
   Genes: Q10089 or O13940
   Evidence: PMID 9151955
   KEGG R00751; MetaNetX MNXR104833

8. glycine hydroxymethyltransferase, EC 2.1.2.1
   L-serine + THF <=> 5,10-methylenetetrahydrofolate + H2O + L-glycine  (cytosol)
   Genes: O13972 or Q10104 or Q10089 or O13940
   Evidence: PMID 8852837
   KEGG R00945; MetaNetX MNXR100142
   Note: alternative MetaNetX ID MNXR124474 (PR #220)

9. homoserine dehydrogenase (NADP), EC 1.1.1.3
   H+ + L-aspartate 4-semialdehyde + NADPH => L-homoserine + NADP(+)  (cytosol)
   Genes: O94671
   Evidence: PMID 8500624
   KEGG R01775; MetaNetX MNXR100734

10. L-allo-threonine dehydrogenase, EC 1.1.1.381
   L-allothreonine + NADP(+) <=> H+ + L-2-amino-3-oxobutanoate + NADPH  (cytosol)
   Genes: Q9Y6Z9 or O13908 or O74470 or Q7Z9I4 or Q7Z9I3 or Q9P7B4 or Q9P7I6 or Q7Z9I2 or O42866 or O74482 or O14351
   Evidence: PMID 12535615
   KEGG R10851; MetaNetX MNXR96121

11. glycine C-acetyltransferase
   CoA + L-2-amino-3-oxobutanoate => acetyl-CoA + L-glycine  (cytosol)
   Evidence: PMID 3086094
   KEGG R00371; MetaNetX MNXR100313

12. L-2-amino-3-oxobutanoate decarboxylation (spontaneous)
   H+ + L-2-amino-3-oxobutanoate => aminoacetone + CO2  (cytosol)
   KEGG R03758; MetaNetX MNXR95851

13. Aminoacetone:oxygen oxidoreductase(deaminating)(flavin-containing)
   aminoacetone + H2O + oxygen => ammonium + hydrogen peroxide + methylglyoxal  (cytosol)
   Evidence: PMID 3086094
   KEGG R02529; MetaNetX MNXR95149

14. L-serine dehydrogenase, EC 1.1.1.381
   L-serine + NADP(+) => H+ + L-alpha-formylglycine + NADPH  (cytosol)
   Genes: Q9Y6Z9 or O13908 or O74470 or Q7Z9I4 or Q7Z9I3 or Q9P7B4 or Q9P7I6 or Q7Z9I2 or O42866 or O74482 or O14351
   Evidence: PMID 12535615
   KEGG R06126; MetaNetX MNXR101242

15. glycine hydroxymethyltransferase, EC 2.1.2.1
   L-serine + THF <=> 5,10-methylenetetrahydrofolate + H2O + L-glycine  (mitochondrion)
   Genes: O13972 or Q10104 or Q10089 or O13940
   Evidence: PMID 22672422, 8852837
   KEGG R00945; MetaNetX MNXR100142
   Note: alternative MetaNetX ID MNXR124474 (PR #220)

16. glycine cleavage system, EC 1.4.4.2, 1.8.1.4, 2.1.2.10
   L-glycine + NAD + THF => 5,10-methylenetetrahydrofolate + ammonium + CO2 + NADH  (mitochondrion)
   Genes: (Q9HDV9 and O14110 and P78965 and Q09785) or (Q9HDV9 and O14110 and O00087 and Q09785)

17. glycine-cleavage complex (lipoamide), EC 1.4.4.2, 1.8.1.4, 2.1.2.10
   H+ + L-glycine + lipoamide => CO2 + S(8)-aminomethyldihydrolipoamide  (mitochondrion)
   Genes: (Q9HDV9 and O14110 and P78965 and Q09785) or (Q9HDV9 and O14110 and O00087 and Q09785)
   MetaNetX MNXR100065

18. glycine-cleavage system (lipoamide), EC 1.4.4.2, 1.8.1.4, 2.1.2.10
   S(8)-aminomethyldihydrolipoamide + THF => 5,10-methylenetetrahydrofolate + ammonium + dihydrolipoamide  (mitochondrion)
   Genes: (Q9HDV9 and O14110 and P78965 and Q09785) or (Q9HDV9 and O14110 and O00087 and Q09785)

19. glycine-cleavage complex (lipoamide), EC 1.2.4.2, 1.4.4.2, 1.8.1.4, 2.1.2.10, 2.3.1.61
   dihydrolipoamide + NAD => H+ + lipoamide + NADH  (mitochondrion)
   Genes: (Q9HDV9 and O14110 and P78965 and Q09785) or (Q9HDV9 and O14110 and O00087 and Q09785) or (O59816 and P78965 and O74378) or (O94681 and P78965 and O74378) or (O59816 and O00087 and O74378) or (O94681 and O00087 and O74378)
   KEGG R01698; MetaNetX MNXR100066

20. glycine-cleavage complex (lipoylprotein), EC 1.4.4.2, 1.8.1.4, 2.1.2.10
   L-glycine + lipoylprotein => CO2 + S(8)-aminomethyldihydrolipoylprotein  (mitochondrion)
   Genes: (Q9HDV9 and O14110 and P78965 and Q09785) or (Q9HDV9 and O14110 and O00087 and Q09785)
   KEGG R03425; MetaNetX MNXR100067
   Note: model.S(606,395) curated (PR #222)

21. glycine-cleavage complex (lipoylprotein), EC 1.4.4.2, 1.8.1.4, 2.1.2.10
   H+ + S(8)-aminomethyldihydrolipoylprotein + THF => 5,10-methylenetetrahydrofolate + ammonium + dihydrolipoylprotein  (mitochondrion)
   Genes: (Q9HDV9 and O14110 and P78965 and Q09785) or (Q9HDV9 and O14110 and O00087 and Q09785)
   KEGG R04125; MetaNetX MNXR100068
   Note: MetaNetX ID curated (PR #220) | KEGG ID curated (PR #220) | model.S(606,396) curated (PR #222)

22. glycine-cleavage complex (lipoylprotein), EC 1.4.4.2, 1.8.1.4, 2.1.2.10
   dihydrolipoylprotein + NAD => H+ + lipoylprotein + NADH  (mitochondrion)
   Genes: (Q9HDV9 and O14110 and P78965 and Q09785) or (Q9HDV9 and O14110 and O00087 and Q09785)
   KEGG R03815; MetaNetX MNXR100069

23. L-allo-threonine aldolase, EC 4.1.2.48
   L-allothreonine => acetaldehyde + L-glycine  (cytosol)
   Genes: Q10089 or O13940
   Evidence: PMID 9151955
   KEGG R06171; MetaNetX MNXR104834

24. L-threonine deaminase, EC 4.3.1.19
   L-threonine => 2-oxobutanoate + ammonium  (mitochondrion)
   Genes: O94634
   Evidence: PMID 3289762
   KEGG R00996; MetaNetX MNXR104714

25. phosphoglycerate dehydrogenase, EC 1.1.1.399, 1.1.1.95
   3-phosphonato-D-glycerate(3-) + NAD => 3-phospho-hydroxypyruvate + H+ + NADH  (cytosol)
   Genes: P87228
   Evidence: PMID 12525494
   KEGG R01513; MetaNetX MNXR102527

26. phosphoserine transaminase, EC 2.6.1.52
   3-phospho-hydroxypyruvate + L-glutamate => 2-oxoglutarate + 3-phospho-serine  (cytosol)
   Genes: O74542 or O42851 or Q10349
   Evidence: PMID 8017107
   KEGG R04173; MetaNetX MNXR103225

27. phosphoglycerate dehydrogenase, EC 1.1.1.95
   NAD + 2-hydroxyglutarate <=> 2-oxoglutarate + H+ + NADH  (cytosol)
   Genes: P87228
   KEGG R08198; MetaNetX MNXR111769
   Note: metabolites observed in metabolomics data (PR #156)

28. phosphoserine phosphatase (L-serine), EC 3.1.3.3
   3-phospho-serine + H2O => L-serine + phosphate  (cytosol)
   Genes: O74382
   Evidence: PMID 1326413
   KEGG R00582; MetaNetX MNXR103260

29. L-serine deaminase, EC 4.3.1.17, 4.3.1.19
   L-serine => ammonium + pyruvate  (cytosol)
   Genes: Q9URX3 or O59791 or P87131 or O59701
   Evidence: PMID 2194168
   KEGG R00220; MetaNetX MNXR104339

30. acid phosphatase / phosphotransferase, EC 3.1.3.-
   H2O + O-phospho-L-threonine => L-threonine + phosphate  (cytosol)
   MetaNetX MNXR103332
   Note: added after the Biolog update (PR #149); rhea:30579;O-phospho-L-threonine_P Source

31. D-O-Phosphoserine phosphohydrolase, EC 3.1.3.3
   H2O + O-phosphonatooxy-D-serine(2-) <=> phosphate + D-Serine  (cytosol)
   KEGG R02853; MetaNetX MNXR103265
   Note: added after the Biolog update (PR #149); rhea:24873;O-phosphonatooxy-D-serine(2-)_P Source

32. D-serine ammonia-lyase, EC 4.3.1.18
   D-Serine => ammonium + pyruvate  (cytosol)
   Genes: Q9P5N3 or Q9US35
   KEGG R00221; MetaNetX MNXR104338
   Note: added after new annotation (PR #142) | rxnDirection curated (PR #227)

Genes: O60163, P78780, O43026, P78958, Q9HDV9, O14110, P78965, Q09785, O00087, O13972, Q10104, Q10089, O13940, O59816, O74378, O94681, O94671, O43056, O13963, Q9UT88, Q09780, Q9HDU2, Q9Y6Z9, O13908, O74470, Q7Z9I4, Q7Z9I3, Q9P7B4, Q9P7I6, Q7Z9I2, O42866, O74482, O14351, Q9URX3, O59791, P87131, O59701, O94634, P87228, O74382, O74542, O42851, Q10349, Q42598, Q9P5N3, Q9US35